The Consensus Genome-Scale Metabolic Model of Yeast (hongzhonglu/digital_cell_course): C5-branched dibasic acid metabolism
Organism: Saccharomyces cerevisiae S288C
3 reactions and 2 genes.

reaction | equation | compartment | EC | gene rule | PMID
itaconate-CoA ligase (ADP-forming) | ATP + CoA + itaconate <=> ADP + itaconyl-CoA + phosphate | mitochondrion | 6.2.1.5 | LSC2 and LSC1 | 9874242
spontaneous cis-aconitate(3-) to trans-aconitate | cis-aconitate <=> trans-aconitate | mitochondrion | - | - | 11329290
spontaneous cis-aconitate(3-) to trans-aconitate | cis-aconitate <=> trans-aconitate | cytoplasm | - | - | 11329290

Genes: LSC2, LSC1